One subsystem of AGORA2 Actinobacillus pleuropneumoniae serovar 12 str 1096, a genome-scale metabolic model of Actinobacillus pleuropneumoniae serovar 12 str 1096, version 2.01: 299 reactions (part 2 of 2).

147. Hexadecanoate transport via proton symport, periplasmatic
   H+ [periplasm] + Hexadecanoate (n-C16:0) [periplasm] => H+ [cytosol] + Hexadecanoate (n-C16:0) [cytosol]

148. Mercury (Hg+2) ABC transporter, periplasmatic
   ATP [cytosol] + H2O [cytosol] + Hg2+ [cytosol] => ADP [cytosol] + H+ [cytosol] + Hg2+ [periplasm] + phosphate [cytosol]

149. Hg2+ diffusion extracellular to periplasm
   Hg2+ [extracellular space] <=> Hg2+ [periplasm]

150. L-histidine diffusion extracellular to periplasm
   L-histidine [extracellular space] <=> L-histidine [periplasm]

151. L-histidine reversible transport via proton symport, periplasmatic
   H+ [periplasm] + L-histidine [periplasm] <=> H+ [cytosol] + L-histidine [cytosol]

152. Hypoxanthine diffusion extracellular to periplasm
   Hypoxanthine [extracellular space] <=> Hypoxanthine [periplasm]

153. Hypoxanthine Transport, periplasmatic
   Hypoxanthine [periplasm] <=> Hypoxanthine [cytosol]

154. proton diffusion extracellular to periplasm
   H+ [extracellular space] <=> H+ [periplasm]

155. L-isoleucine diffusion extracellular to periplasm
   L-isoleucine [extracellular space] <=> L-isoleucine [periplasm]

156. L-isoleucine reversible transport via proton symport, periplasmatic
   H+ [periplasm] + L-isoleucine [periplasm] <=> H+ [cytosol] + L-isoleucine [cytosol]

157. Transport of L-Isoleucine  via Sodium Symport, periplasmatic
   L-isoleucine [periplasm] + Sodium [periplasm] => L-isoleucine [cytosol] + Sodium [cytosol]

158. Inosine diffusion extracellular to periplasm
   Inosine [extracellular space] <=> Inosine [periplasm]

159. inosine transport in via proton symport, irreversible, periplasmatic
   H+ [periplasm] + Inosine [periplasm] => H+ [cytosol] + Inosine [cytosol]

160. potassium diffusion extracellular to periplasm
   potassium [extracellular space] <=> potassium [periplasm]

161. potassium transport via uniport reversible (facilitated diffusion), periplasmatic
   potassium [periplasm] <=> potassium [cytosol]

162. potassium proton antiporter irreversible, periplasmatic
   H+ [periplasm] + potassium [cytosol] => H+ [cytosol] + potassium [periplasm]

163. Lactulose diffusion extracellular to periplasm
   Lactulose [extracellular space] <=> Lactulose [periplasm]

164. Lactulose transport via proton symport, periplasmatic
   H+ [periplasm] + Lactulose [periplasm] <=> H+ [cytosol] + Lactulose [cytosol]

165. D-lactate diffusion extracellular to periplasm
   D-lactate [extracellular space] <=> D-lactate [periplasm]

166. D-Lactate Transport via Proton Symport, periplasmatic
   H+ [periplasm] + D-lactate [periplasm] <=> H+ [cytosol] + D-lactate [cytosol]

167. L-lactate diffusion extracellular to periplasm
   L-lactate [extracellular space] <=> L-lactate [periplasm]

168. L-Lactate Reversible Transport via Proton Symport, periplasmatic
   H+ [periplasm] + L-lactate [periplasm] <=> H+ [cytosol] + L-lactate [cytosol]

169. L-leucine diffusion extracellular to periplasm
   L-leucine [extracellular space] <=> L-leucine [periplasm]

170. L-leucine reversible transport via proton symport, periplasmatic
   H+ [periplasm] + L-leucine [periplasm] <=> H+ [cytosol] + L-leucine [cytosol]

171. Transport of L-Leucine via Sodium Symport, periplasmatic
   L-leucine [periplasm] + Sodium [periplasm] => L-leucine [cytosol] + Sodium [cytosol]

172. L-lysine diffusion extracellular to periplasm
   L-lysine [extracellular space] <=> L-lysine [periplasm]

173. L-lysine transport out via proton antiport reversible, periplasmatic
   H+ [periplasm] + L-lysine [cytosol] <=> H+ [cytosol] + L-lysine [periplasm]

174. Glycodeoxycholic Acid diffusion extracellular to periplasm
   Glycodeoxycholic Acid [extracellular space] <=> Glycodeoxycholic Acid [periplasm]

175. Maltohexaose diffusion extracellular to periplasm
   Maltohexaose [extracellular space] <=> Maltohexaose [periplasm]

176. maltohexaose transport via ABC system, periplasmatic
   ATP [cytosol] + H2O [cytosol] + Maltohexaose [periplasm] => ADP [cytosol] + H+ [cytosol] + Maltohexaose [cytosol] + phosphate [cytosol]

177. maltotriose diffusion extracellular to periplasm
   maltotriose [extracellular space] <=> maltotriose [periplasm]

178. Maltotriose transport via ABC system, periplasmatic, EC 3.6.3
   ATP [cytosol] + H2O [cytosol] + maltotriose [periplasm] => ADP [cytosol] + H+ [cytosol] + maltotriose [cytosol] + phosphate [cytosol]

179. Maltose diffusion extracellular to periplasm
   Maltose [extracellular space] <=> Maltose [periplasm]

180. maltose transport via ABC system, periplasmatic, EC 3.6.3.19
   ATP [cytosol] + H2O [cytosol] + Maltose [periplasm] => ADP [cytosol] + H+ [cytosol] + Maltose [cytosol] + phosphate [cytosol]

181. maltose transport via PEP:Pyr PTS, periplasmatic
   Maltose [periplasm] + Phosphoenolpyruvate [cytosol] => Maltose 6-phosphate [cytosol] + Pyruvate [cytosol]

182. (S)-malate(2-) diffusion extracellular to periplasm
   L-malate [extracellular space] <=> L-malate [periplasm]

183. na1[c]/malate symporter, periplasmatic
   L-malate [periplasm] + Sodium [periplasm] <=> L-malate [cytosol] + Sodium [cytosol]

184. L-malate reversible transport via proton symport, periplasmatic
   H+ [periplasm] + L-malate [periplasm] <=> H+ [cytosol] + L-malate [cytosol]

185. D-Mannose diffusion extracellular to periplasm
   D-Mannose [extracellular space] <=> D-Mannose [periplasm]

186. mannose transport via ABC transporter, periplasmatic
   ATP [cytosol] + H2O [cytosol] + D-Mannose [periplasm] => ADP [cytosol] + H+ [cytosol] + D-Mannose [cytosol] + phosphate [cytosol]

187. D-mannose transport via PEP:Pyr PTS, periplasmatic
   D-Mannose [periplasm] + Phosphoenolpyruvate [cytosol] => D-Mannose 6-phosphate [cytosol] + Pyruvate [cytosol]

188. methanol diffusion extracellular to periplasm
   methanol [extracellular space] <=> methanol [periplasm]

189. Methanol Diffusion, periplasmatic
   methanol [periplasm] <=> methanol [cytosol]

190. L-methionyl-L-alanine diffusion extracellular to periplasm
   L-methionyl-L-alanine [extracellular space] <=> L-methionyl-L-alanine [periplasm]

191. L-methionyl-L-alanine transport via ABC system, periplasmatic
   ATP [cytosol] + H2O [cytosol] + L-methionyl-L-alanine [periplasm] => ADP [cytosol] + H+ [cytosol] + L-methionyl-L-alanine [cytosol] + phosphate [cytosol]

192. L-methionine-R-sulfoxide diffusion extracellular to periplasm
   L-methionine-R-sulfoxide [extracellular space] <=> L-methionine-R-sulfoxide [periplasm]

193. L-methionine R-oxide transport via ABC system, periplasmatic
   ATP [cytosol] + H2O [cytosol] + L-methionine-R-sulfoxide [periplasm] => ADP [cytosol] + H+ [cytosol] + L-methionine-R-sulfoxide [cytosol] + phosphate [cytosol]

194. L-Methionine Sulfoxide diffusion extracellular to periplasm
   L-Methionine Sulfoxide [extracellular space] <=> L-Methionine Sulfoxide [periplasm]

195. L-methionine S-oxide transport via ABC system, periplasmatic
   ATP [cytosol] + H2O [cytosol] + L-Methionine Sulfoxide [periplasm] => ADP [cytosol] + H+ [cytosol] + L-Methionine Sulfoxide [cytosol] + phosphate [cytosol]

196. D-Methionine diffusion extracellular to periplasm
   D-Methionine [extracellular space] <=> D-Methionine [periplasm]

197. D-methionine transport via ABC system, periplasmatic
   ATP [cytosol] + H2O [cytosol] + D-Methionine [periplasm] => ADP [cytosol] + H+ [cytosol] + D-Methionine [cytosol] + phosphate [cytosol]

198. L-methionine diffusion extracellular to periplasm
   L-methionine [extracellular space] <=> L-methionine [periplasm]

199. L-methionine transport via ABC system, periplasmatic
   ATP [cytosol] + H2O [cytosol] + L-methionine [periplasm] => ADP [cytosol] + H+ [cytosol] + L-methionine [cytosol] + phosphate [cytosol]

200. magnesium diffusion extracellular to periplasm
   magnesium [extracellular space] <=> magnesium [periplasm]

201. magnesium transport via ABC system, periplasmatic
   ATP [cytosol] + H2O [cytosol] + magnesium [periplasm] => ADP [cytosol] + H+ [cytosol] + magnesium [cytosol] + phosphate [cytosol]

202. magnesium transport in/out via permease (no H+), periplasmatic
   magnesium [cytosol] <=> magnesium [periplasm]

203. Menaquinone Secretion/ Uptake (Menaquinone 8), periplasmatic
   Menaquinone 8 [cytosol] <=> Menaquinone 8 [periplasm]

204. Menaquinone 8 diffusion extracellular to periplasm
   Menaquinone 8 [extracellular space] <=> Menaquinone 8 [periplasm]

205. Mn2+ diffusion extracellular to periplasm
   Mn2+ [extracellular space] <=> Mn2+ [periplasm]

206. manganese transport via ABC system, periplasmatic
   ATP [cytosol] + H2O [cytosol] + Mn2+ [periplasm] => ADP [cytosol] + H+ [cytosol] + Mn2+ [cytosol] + phosphate [cytosol]

207. D-Mannitol diffusion extracellular to periplasm
   D-Mannitol [extracellular space] <=> D-Mannitol [periplasm]

208. mannitol transport via PEP:Pyr PTS, periplasmatic
   D-Mannitol [periplasm] + Phosphoenolpyruvate [cytosol] => D-Mannitol 1-phosphate [cytosol] + Pyruvate [cytosol]

209. Sodium diffusion extracellular to periplasm
   Sodium [extracellular space] <=> Sodium [periplasm]

210. sodium transport out via proton antiport, periplasmatic
   H+ [periplasm] + Sodium [cytosol] => H+ [cytosol] + Sodium [periplasm]

211. Nitrosochloramphenicol diffusion extracellular to periplasm
   Nitrosochloramphenicol [extracellular space] <=> Nitrosochloramphenicol [periplasm]

212. Nitrosochloramphenicol transport, reversible, hypothetical reaction, periplasmatic
   Nitrosochloramphenicol [periplasm] <=> Nitrosochloramphenicol [cytosol]

213. Transport of Ammonium ion, periplasmatic
   Ammonium [periplasm] <=> Ammonium [cytosol]

214. Ammonium diffusion extracellular to periplasm
   Ammonium [extracellular space] <=> Ammonium [periplasm]

215. NMN diffusion extracellular to periplasm
   NMN [extracellular space] <=> NMN [periplasm]

216. NMN permease, periplasmatic
   NMN [periplasm] => NMN [cytosol]

217. Nitrite diffusion extracellular to periplasm
   Nitrite [extracellular space] <=> Nitrite [periplasm]

218. Nitrate diffusion extracellular to periplasm
   Nitrate [extracellular space] <=> Nitrate [periplasm]

219. Nitrazepam, Benzalin, Neozepam diffusion extracellular to periplasm
   Nitrazepam, Benzalin, Neozepam [extracellular space] <=> Nitrazepam, Benzalin, Neozepam [periplasm]

220. Nitrazepam transport, reversible, hypothetical reaction, periplasmatic
   Nitrazepam, Benzalin, Neozepam [periplasm] <=> Nitrazepam, Benzalin, Neozepam [cytosol]

221. O2 transport in via diffusion, periplasmatic
   O2 [periplasm] => O2 [cytosol]

222. O2 diffusion extracellular to periplasm
   O2 [extracellular space] <=> O2 [periplasm]

223. octadecanoate (n-C18:0) diffusion extracellular to periplasm
   octadecanoate (n-C18:0) [extracellular space] <=> octadecanoate (n-C18:0) [periplasm]

224. Octadecanoate transport via proton symport, periplasmatic
   H+ [periplasm] + octadecanoate (n-C18:0) [periplasm] => H+ [cytosol] + octadecanoate (n-C18:0) [cytosol]

225. Lead diffusion extracellular to periplasm
   Lead [extracellular space] <=> Lead [periplasm]

226. Lead (Pb+2) ABC transporter, periplasmatic
   ATP [cytosol] + H2O [cytosol] + Lead [cytosol] => ADP [cytosol] + H+ [cytosol] + Lead [periplasm] + phosphate [cytosol]

227. p-Cresol diffusion extracellular to periplasm
   p-Cresol [extracellular space] <=> p-Cresol [periplasm]

228. p-cresol transport via proton symport, periplasmatic
   H+ [periplasm] + p-Cresol [periplasm] <=> H+ [cytosol] + p-Cresol [cytosol]

229. Protoheme diffusion extracellular to periplasm
   Protoheme [extracellular space] <=> Protoheme [periplasm]

230. Heme transport via ABC system, periplasmatic
   ATP [cytosol] + H2O [cytosol] + Protoheme [periplasm] => ADP [cytosol] + H+ [cytosol] + Protoheme [cytosol] + phosphate [cytosol]

231. L-phenylalanine diffusion extracellular to periplasm
   L-phenylalanine [extracellular space] <=> L-phenylalanine [periplasm]

232. Pimelate diffusion extracellular to periplasm
   Pimelate [extracellular space] <=> Pimelate [periplasm]

233. pimelate transport via diffusion, reversible, periplasmatic
   Pimelate [periplasm] <=> Pimelate [cytosol]

234. phosphate transport via ABC system, periplasmatic
   ATP [cytosol] + H2O [cytosol] + phosphate [periplasm] => ADP [cytosol] + H+ [cytosol] + 2 phosphate [cytosol]

235. Transport of Orthophosphate, periplasmatic
   H+ [periplasm] + phosphate [periplasm] <=> H+ [cytosol] + phosphate [cytosol]

236. hydrogenphosphate diffusion extracellular to periplasm
   phosphate [extracellular space] <=> phosphate [periplasm]

237. (R)-Pantothenate diffusion extracellular to periplasm
   (R)-Pantothenate [extracellular space] <=> (R)-Pantothenate [periplasm]

238. Pantothenate sodium symporter, periplasmatic
   Sodium [periplasm] + (R)-Pantothenate [periplasm] => Sodium [cytosol] + (R)-Pantothenate [cytosol]

239. Diphosphate exporter, periplasmatic
   Diphosphate [cytosol] => Diphosphate [periplasm]

240. Diphosphate diffusion extracellular to periplasm
   Diphosphate [extracellular space] <=> Diphosphate [periplasm]

241. Phenylpropanoate diffusion extracellular to periplasm
   Phenylpropanoate [extracellular space] <=> Phenylpropanoate [periplasm]

242. 3-phenylpropionate transport via proton symport, reversible, periplasmatic
   H+ [periplasm] + Phenylpropanoate [periplasm] <=> H+ [cytosol] + Phenylpropanoate [cytosol]

243. L-proline diffusion extracellular to periplasm
   L-proline [extracellular space] <=> L-proline [periplasm]

244. proline transporter, periplasmatic
   Sodium [periplasm] + L-proline [periplasm] <=> Sodium [cytosol] + L-proline [cytosol]

245. Putrescine diffusion extracellular to periplasm
   Putrescine [extracellular space] <=> Putrescine [periplasm]

246. Putrescine-ABC transport, periplasmatic, EC 3.6.3.31
   ATP [cytosol] + H2O [cytosol] + Putrescine [periplasm] => ADP [cytosol] + H+ [cytosol] + phosphate [cytosol] + Putrescine [cytosol]

247. D-ribose diffusion extracellular to periplasm
   D-ribose [extracellular space] <=> D-ribose [periplasm]

248. D-ribose transport via ABC system, periplasmatic, EC 3.6.3.17
   ATP [cytosol] + H2O [cytosol] + D-ribose [periplasm] => ADP [cytosol] + H+ [cytosol] + phosphate [cytosol] + D-ribose [cytosol]

249. D-ribose transport out via ABC system, periplasmatic
   ATP [cytosol] + H2O [cytosol] + D-ribose [cytosol] => ADP [cytosol] + H+ [cytosol] + phosphate [cytosol] + D-ribose [periplasm]

250. Salicin diffusion extracellular to periplasm
   Salicin [extracellular space] <=> Salicin [periplasm]

251. salicin transport via PEP:Pyr PTS, periplasmatic
   Phosphoenolpyruvate [cytosol] + Salicin [periplasm] => Pyruvate [cytosol] + Salicin 6-phosphate [cytosol]

252. D-glucitol diffusion extracellular to periplasm
   D-glucitol [extracellular space] <=> D-glucitol [periplasm]

253. D sorbitol transport via PEPPyr PTS, periplasmatic
   Phosphoenolpyruvate [cytosol] + D-glucitol [periplasm] => Pyruvate [cytosol] + D-Sorbitol 6-phosphate [cytosol]

254. L-serine diffusion extracellular to periplasm
   L-serine [extracellular space] <=> L-serine [periplasm]

255. Major Facilitator (Mfs) Tcdb:2.A.18.8.1, periplasmatic
   H+ [periplasm] + L-serine [periplasm] => H+ [cytosol] + L-serine [cytosol]

256. Major Facilitator (Mfs) Tcdb:2.A.1.44.1, periplasmatic
   L-serine [periplasm] <=> L-serine [cytosol]

257. Siroheme diffusion extracellular to periplasm
   Siroheme [extracellular space] <=> Siroheme [periplasm]

258. Siroheme transport via ABC system, periplasmatic
   ATP [cytosol] + H2O [cytosol] + Siroheme [periplasm] => ADP [cytosol] + H+ [cytosol] + phosphate [cytosol] + Siroheme [cytosol]

259. sulfate diffusion extracellular to periplasm
   sulfate [extracellular space] <=> sulfate [periplasm]

260. sulfate transport via ABC system, periplasmatic, EC 3.6.3.25
   ATP [cytosol] + H2O [cytosol] + sulfate [periplasm] => ADP [cytosol] + H+ [cytosol] + phosphate [cytosol] + sulfate [cytosol]

261. Spermidine diffusion extracellular to periplasm
   Spermidine [extracellular space] <=> Spermidine [periplasm]

262. spermidine transport via ABC system, periplasmatic, EC 3.6.3.31
   ATP [cytosol] + H2O [cytosol] + Spermidine [periplasm] => ADP [cytosol] + H+ [cytosol] + phosphate [cytosol] + Spermidine [cytosol]

263. Succinate diffusion extracellular to periplasm
   Succinate [extracellular space] <=> Succinate [periplasm]

264. succinate transport via proton symport, periplasmatic
   H+ [periplasm] + Succinate [periplasm] <=> H+ [cytosol] + Succinate [cytosol]

265. Sucrose diffusion extracellular to periplasm
   Sucrose [extracellular space] <=> Sucrose [periplasm]

266. sucrose transport via PEP:Pyr PTS, periplasmatic
   Phosphoenolpyruvate [cytosol] + Sucrose [periplasm] => Pyruvate [cytosol] + Sucrose 6-phosphate [cytosol]

267. Taurine diffusion extracellular to periplasm
   Taurine [extracellular space] <=> Taurine [periplasm]

268. Taurocholate diffusion extracellular to periplasm
   taurocholate [extracellular space] <=> taurocholate [periplasm]

269. taurochenodeoxycholate diffusion extracellular to periplasm
   taurochenodeoxycholate [extracellular space] <=> taurochenodeoxycholate [periplasm]

270. Taurodeoxycholic acid diffusion extracellular to periplasm
   Taurodeoxycholic acid [extracellular space] <=> Taurodeoxycholic acid [periplasm]

271. Thiamin diffusion extracellular to periplasm
   Thiamin [extracellular space] <=> Thiamin [periplasm]

272. thiamine transport via ABC system, periplasmatic
   ATP [cytosol] + H2O [cytosol] + Thiamin [periplasm] => ADP [cytosol] + H+ [cytosol] + phosphate [cytosol] + Thiamin [cytosol]

273. L-threonine diffusion extracellular to periplasm
   L-threonine [extracellular space] <=> L-threonine [periplasm]

274. L-threonine reversible transport via proton symport, periplasmatic
   H+ [periplasm] + L-threonine [periplasm] <=> H+ [cytosol] + L-threonine [cytosol]

275. Trimethylamine N-oxide diffusion extracellular to periplasm
   Trimethylamine N-oxide [extracellular space] <=> Trimethylamine N-oxide [periplasm]

276. trimethylamine diffusion extracellular to periplasm
   trimethylamine [extracellular space] <=> trimethylamine [periplasm]

277. Trehalose diffusion extracellular to periplasm
   Trehalose [extracellular space] <=> Trehalose [periplasm]

278. trehalose transport via PEP:Pyr PTS, periplasmatic, EC 2.7.1.69
   Phosphoenolpyruvate [cytosol] + Trehalose [periplasm] => Pyruvate [cytosol] + alpha,alpha-Trehalose 6-phosphate [cytosol]

279. L-tryptophan diffusion extracellular to periplasm
   L-tryptophan [extracellular space] <=> L-tryptophan [periplasm]

280. L-tryptophan reversible transport via proton symport, periplasmatic
   H+ [periplasm] + L-tryptophan [periplasm] <=> H+ [cytosol] + L-tryptophan [cytosol]

281. thiosulfate(2-) diffusion extracellular to periplasm
   thiosulfate(2-) [extracellular space] <=> thiosulfate(2-) [periplasm]

282. thiosulfate transport via ABC system, periplasmatic, EC 3.6.3.25
   ATP [cytosol] + H2O [cytosol] + thiosulfate(2-) [periplasm] => ADP [cytosol] + H+ [cytosol] + phosphate [cytosol] + thiosulfate(2-) [cytosol]

283. tetradecanoate (n-C14:0) diffusion extracellular to periplasm
   tetradecanoate (n-C14:0) [extracellular space] <=> tetradecanoate (n-C14:0) [periplasm]

284. Tetradecanoate transport via proton symport, periplasmatic
   H+ [periplasm] + tetradecanoate (n-C14:0) [periplasm] => H+ [cytosol] + tetradecanoate (n-C14:0) [cytosol]

285. L-tyrosine diffusion extracellular to periplasm
   L-tyrosine [extracellular space] <=> L-tyrosine [periplasm]

286. L-tyrosine reversible transport via proton symport, periplasmatic
   H+ [periplasm] + L-tyrosine [periplasm] <=> H+ [cytosol] + L-tyrosine [cytosol]

287. uracil diffusion extracellular to periplasm
   uracil [extracellular space] <=> uracil [periplasm]

288. uracil transport in via proton symport, periplasmatic
   H+ [periplasm] + uracil [periplasm] => H+ [cytosol] + uracil [cytosol]

289. Urea diffusion extracellular to periplasm
   Urea [extracellular space] <=> Urea [periplasm]

290. Urea Transport via Facilitate Diffusion, periplasmatic
   Urea [periplasm] <=> Urea [cytosol]

291. L-valine diffusion extracellular to periplasm
   L-valine [extracellular space] <=> L-valine [periplasm]

292. L-valine reversible transport via proton symport, periplasmatic
   H+ [periplasm] + L-valine [periplasm] <=> H+ [cytosol] + L-valine [cytosol]

293. L-Valine Transport in via Sodium Symport, periplasmatic
   Sodium [periplasm] + L-valine [periplasm] => Sodium [cytosol] + L-valine [cytosol]

294. Xanthine diffusion extracellular to periplasm
   Xanthine [extracellular space] <=> Xanthine [periplasm]

295. xanthine transport in via proton symport, periplasmatic
   H+ [periplasm] + Xanthine [periplasm] => H+ [cytosol] + Xanthine [cytosol]

296. aldehydo-D-xylose diffusion extracellular to periplasm
   aldehydo-D-xylose [extracellular space] <=> aldehydo-D-xylose [periplasm]

297. D-xylose transport via ABC system, periplasmatic
   ATP [cytosol] + H2O [cytosol] + aldehydo-D-xylose [periplasm] => ADP [cytosol] + H+ [cytosol] + phosphate [cytosol] + aldehydo-D-xylose [cytosol]

298. Zinc diffusion extracellular to periplasm
   Zinc [extracellular space] <=> Zinc [periplasm]

299. zinc transport via ABC system, periplasmatic, EC 3.6.3.5
   ATP [cytosol] + H2O [cytosol] + Zinc [periplasm] => ADP [cytosol] + H+ [cytosol] + phosphate [cytosol] + Zinc [cytosol]

Subsystem: Transport, periplasmatic